One subsystem of Lactobacillus ginsenosidimutans strain EMML 3041 (Tjmoutinho/Lactobacillus), a genome-scale metabolic model of Companilactobacillus ginsenosidimutans: 6 reactions and 1 gene.
The model file names no subsystems; reactions are grouped by the subsystem or pathway that their identifiers have in BiGG, VMH, KEGG or MetaCyc, so a group may be only a fragment of its pathway.

1. hydroxycinnamoyl-CoA:anthocyanidin 3,5-diglucoside 5-O-glucoside-6'''-O-hydroxycinnamoyltransferase, EC 2.3.1.153
   4-Coumaroyl-CoA + Pelargonin <=> CoA + Pelargonidin 3-O-beta-D-glucoside 5-O-(6-coumaroyl-beta-D-glucoside)  (cytosol)
   Genes: 1007676_._4_._peg_._1133

2. hydroxycinnamoyl-CoA:anthocyanidin 3,5-diglucoside 5-O-glucoside-6'''-O-hydroxycinnamoyltransferase, EC 2.3.1.153
   Caffeoyl-CoA + Cyanin <=> CoA + Cyanidin 3-glucoside 5-caffeoylglucoside  (cytosol)
   Genes: 1007676_._4_._peg_._1133

3. hydroxycinnamoyl-CoA:anthocyanidin 3,5-diglucoside 5-O-glucoside-6'''-O-hydroxycinnamoyltransferase, EC 2.3.1.153
   Caffeoyl-CoA + Delphin <=> CoA + Delphinidin 3-glucoside 5-caffoyl-glucoside  (cytosol)
   Genes: 1007676_._4_._peg_._1133

4. hydroxycinnamoyl-CoA:anthocyanidin 3,5-diglucoside 5-O-glucoside-6'''-O-hydroxycinnamoyltransferase, EC 2.3.1.153
   4-Coumaroyl-CoA + Delphin <=> CoA + Delphinidin 3-O-beta-D-glucoside 5-O-(6-coumaroyl-beta-D-glucoside)  (cytosol)
   Genes: 1007676_._4_._peg_._1133

5. hydroxycinnamoyl-CoA:anthocyanidin 3,5-diglucoside 5-O-glucoside-6'''-O-hydroxycinnamoyltransferase, EC 2.3.1.153
   Caffeoyl-CoA + Pelargonin <=> CoA + Pelargonidin 3-glucoside 5-caffeoylglucoside  (cytosol)
   Genes: 1007676_._4_._peg_._1133

6. hydroxycinnamoyl-CoA:anthocyanidin 3,5-diglucoside 5-O-glucoside-6'''-O-hydroxycinnamoyltransferase, EC 2.3.1.153
   4-Coumaroyl-CoA + Cyanin <=> CoA + Cyanidin 3-O-beta-D-glucoside 5-O-(6-coumaroyl-beta-D-glucoside)  (cytosol)
   Genes: 1007676_._4_._peg_._1133

Subsystem: Anthocyanin biosynthesis